Purine metabolism in Neisseria meningitidis M7124
Subsystem of 1095685.4 (emmamglass/PATHGENN), a genome-scale metabolic model of Neisseria meningitidis M7124. It holds 68 reactions and 61 genes.
The model file names no subsystems; reactions are grouped by the subsystem or pathway that their identifiers have in BiGG, VMH, KEGG or MetaCyc, so a group may be only a fragment of its pathway.
Gene identifiers with a prefix, such as nmp:NMBB_1904, appear to be sequence matches in KEGG and can belong to other species.

1. Gtp Diphosphokinase (rxn33193_c), EC 2.7.6.5
   GTP + ATP <=> AMP + Guanosine 5'-triphosphate,3'-diphosphate + 2 H+  (cytosol)
   Genes: nmp:NMBB_1904 or nmn:NMCC_1648 or nms:NMBM01240355_1657

2. Guanosine-5'-Triphosphate,3'-Diphosphate Pyrophosphatase (rxn33412_c), EC 3.6.1.11, 3.6.1.40
   H2O + Guanosine 5'-triphosphate,3'-diphosphate => Phosphate + H+ + Guanosine 3',5'-bis(diphosphate)  (cytosol)
   Genes: nmd:NMBG2136_1360 or tav:G4V39_10830 or tid:Thein_0147

3. Guanosine-3',5'-bis(diphosphate) 3'-pyrophosphohydrolase (rxn33062_c), EC 3.1.7.2
   Guanosine 3',5'-bis(diphosphate) + H2O => GDP + PPi  (cytosol)
   Genes: nmp:NMBB_1904

4. Sulfate Adenylyltransferase (rxn33490_c), EC 2.7.7.4
   APS + PPi => Sulfate + ATP  (cytosol)
   Genes: rpa:RPA0753 or nmc:NMC1093 or nmc:NMC1094 or taz:TREAZ_1731 or pmob:HG718_01310 or sno:Snov_3279 or brk:CWS35_01960 or lug:FPZ22_04235 or met:M446_5479

5. Adenylylsulfate Kinase (rxn27688_c), EC 2.7.1.25
   ATP + APS <=> 3-phosphoadenylylsulfate + ADP + H+  (cytosol)
   Genes: rpa:RPA0753 or taz:TREAZ_1731 or pmob:HG718_01310 or sno:Snov_3279 or brk:CWS35_01960 or lug:FPZ22_04235

6. 5'-Nucleotidase (rxn31973_c), EC 3.1.3.5
   H2O + AMP => Adenosine + Phosphate  (cytosol)
   Genes: vpf:M634_19275 or nmd:NMBG2136_1373 or pib:BBD41_29180 or bana:BARAN1_0251 or nme:NMB2015 or vpn:A21D_00711

7. 2'-Deoxyadenosine 5'-monophosphate phosphohydrolase (rxn33474_c), EC 3.1.3.5
   dAMP + H2O => Deoxyadenosine + Phosphate  (cytosol)
   Genes: vpf:M634_19275 or nmd:NMBG2136_1373 or pib:BBD41_29180 or bana:BARAN1_0251 or nme:NMB2015 or vpn:A21D_00711

8. GTP:pyruvate 2-O-phosphotransferase (rxn35442_c), EC 2.7.1.40
   GDP + Phosphoenolpyruvate + H+ <=> Pyruvate + GTP  (cytosol)
   Genes: nmw:NMAA_1882

9. dATP:pyruvate O2-phosphotransferase (rxn35430_c), EC 2.7.1.40
   Phosphoenolpyruvate + H+ + dGDP <=> dGTP + Pyruvate  (cytosol)
   Genes: nmw:NMAA_1882

10. dATP:pyruvate 2-O-phosphotransferase (rxn35439_c), EC 2.7.1.40
   dADP + Phosphoenolpyruvate + H+ <=> dATP + Pyruvate  (cytosol)
   Genes: nmw:NMAA_1882

11. Dadp Phosphotransferase (rxn31847_c), EC 2.7.4.6
   ATP + dADP <=> ADP + dATP  (cytosol)
   Genes: nme:NMB1307

12. 2'-Deoxyguanosine 5'-triphosphate diphosphohydrolase (rxn32974_c), EC 3.6.1.-, 3.6.1.19
   H2O + dGTP => PPi + 2 H+ + dGMP  (cytosol)
   Genes: gct:GC56T3_0826 or nms:NMBM01240355_0640

13. 2'-Deoxyguanosine 5'-monophosphate phosphohydrolase (rxn32378_c), EC 3.1.3.5
   dGMP + H2O => Deoxyguanosine + Phosphate  (cytosol)
   Genes: vpf:M634_19275 or nmd:NMBG2136_1373 or pib:BBD41_29180 or bana:BARAN1_0251 or nme:NMB2015 or vpn:A21D_00711

14. Dgmp Phosphotransferase (rxn32939_c), EC 2.7.4.12, 2.7.4.8
   ATP + H+ + dGMP <=> dGDP + ADP  (cytosol)
   Genes: btg:BTB_502p06140 or pje:CRM71_01200 or nms:NMBM01240355_1587

15. 2'-Deoxyguanosine 5'-diphosphate:oxidized-thioredoxin (rxn30429_c), EC 1.17.4.1
   GDP + trdrd <=> H2O + dGDP + trdox  (cytosol)
   Genes: nmi:NMO_1131 or nmc:NMC1226

16. Dgdp Phosphotransferase (rxn33383_c), EC 2.7.4.6
   ATP + dGDP <=> ADP + dGTP  (cytosol)
   Genes: nme:NMB1307

17. 2'-Deoxyadenosine 5'-diphosphate:oxidized-thioredoxin (rxn30428_c), EC 1.17.4.1
   ADP + trdrd <=> H2O + dADP + trdox  (cytosol)
   Genes: nmi:NMO_1131 or nmc:NMC1226

18. Atp:Damp Phosphotransferase (rxn32473_c), EC 2.7.4.11, 2.7.4.3
   ATP + H+ + dAMP <=> ADP + dADP  (cytosol)
   Genes: nmd:NMBG2136_0764

19. 3.6.4.9-RXN (rxn38233_c), EC 3.6.1.15, 3.6.1.3, 3.6.1.5
   H2O + ATP => ADP + Phosphate + H+  (cytosol)
   Genes: dra:DR_2453 or nmc:NMC1170 or nmc:NMC1262

20. Adenylate Cyclase, Nucleus (rxn35429_c), EC 4.6.1.1
   ATP => cAMP + PPi + H+  (cytosol)
   Genes: nmn:NMCC_1835 or arp:NIES39_E02730 or metu:GNH96_15220

21. Guanylate Cyclase, Nucleus (rxn35443_c), EC 4.6.1.1, 4.6.1.2
   GTP => cGMP + PPi + H+  (cytosol)
   Genes: nmn:NMCC_1835 or arp:NIES39_E02730 or metu:GNH96_15220

22. GTP diphosphohydrolase (diphosphate-forming) (rxn33568_c), EC 3.6.1.19, 3.6.1.8
   H2O + GTP => PPi + 2 H+ + GMP  (cytosol)
   Genes: gct:GC56T3_0826 or nms:NMBM01240355_0640

23. 5'-AMP nucleotidase (rxn30908_c), EC 3.1.3.5
   GMP + H2O <=> Guanosine + Phosphate  (cytosol)
   Genes: vpf:M634_19275 or nmd:NMBG2136_1373 or pib:BBD41_29180 or bana:BARAN1_0251 or nme:NMB2015 or vpn:A21D_00711

24. Guanylate Kinase (rxn32176_c), EC 2.7.4.8
   ATP + H+ + GMP <=> ADP + GDP  (cytosol)
   Genes: btg:BTB_502p06140 or pje:CRM71_01200 or nms:NMBM01240355_1587

25. Glutamine Ribosylpyrophosphate 5-Phosphate Amidotransferase (rxn28100_c), EC 2.4.2.14
   H2O + L-Glutamine + PRPP => PPi + L-Glutamate + H+ + 5-Phosphoribosylamine  (cytosol)
   Genes: nmd:NMBG2136_0638 or metc:MTCT_0573

26. Phosphoribosylglycinamide Synthetase (rxn27916_c), EC 6.3.4.13
   5-Phosphoribosylamine + ATP + Glycine => ADP + Phosphate + H+ + GAR  (cytosol)
   Genes: nmd:NMBG2136_2038

27. Phosphoribosylglycinamide Formyltransferase (rxn32750_c), EC 2.1.2.2
   10-Formyltetrahydrofolate + GAR <=> H+ + Tetrahydrofolate + N-Formyl-GAR  (cytosol)
   Genes: nmc:NMC1486

28. 10-Formyltetrahydrofolate:5'-phosphoribosyl-5-amino-4- (rxn27692_c), EC 2.1.2.3
   10-Formyltetrahydrofolate + AICAR <=> FAICAR + Tetrahydrofolate  (cytosol)
   Genes: nmc:NMC0963

29. IMP 1,2-hydrolase (decyclizing) (rxn30710_c), EC 2.1.2.3, 3.5.4.10
   FAICAR => H2O + IMP  (cytosol)
   Genes: nmc:NMC0963

30. 5'-AMP nucleotidase (rxn30907_c), EC 3.1.3.5, 3.1.3.99
   IMP + H2O <=> Inosine + Phosphate  (cytosol)
   Genes: vpf:M634_19275 or nmd:NMBG2136_1373 or pib:BBD41_29180 or bana:BARAN1_0251 or nme:NMB2015 or vpn:A21D_00711

31. IMP dehydrogenase (rxn27944_c), EC 1.1.1.205
   H2O + NAD + IMP <=> NADH + H+ + XMP  (cytosol)
   Genes: nmp:NMBB_1290

32. Xanthosine 5'-Phosphate Phosphohydrolase (rxn33762_c), EC 3.1.3.5
   XMP + H2O => Xanthosine + Phosphate  (cytosol)
   Genes: vpf:M634_19275 or nmd:NMBG2136_1373 or pib:BBD41_29180 or bana:BARAN1_0251 or nme:NMB2015 or vpn:A21D_00711

33. Gmp Synthetase (rxn27919_c), EC 6.3.4.1, 6.3.5.2
   ATP + NH3 + XMP => PPi + AMP + 3 H+ + GMP  (cytosol)
   Genes: nmc:NMC0303

34. GMP synthase (rxn38134_c), EC 6.3.5.2
   H2O + ATP + L-Glutamine + XMP => PPi + AMP + L-Glutamate + 3 H+ + GMP  (cytosol)
   Genes: nmc:NMC0303

35. ADENYLOSUCCINATE-SYNTHASE-RXN (rxn27686_c), EC 6.3.4.4
   GTP + L-Aspartate + IMP => Adenylosuccinate + Phosphate + GDP + 2 H+  (cytosol)
   Genes: nmc:NMC0765

36. 6-N-(1,2-dicarboxyethyl)AMP AMP-lyase (rxn27708_c), EC 4.3.2.2
   Adenylosuccinate <=> AMP + Fumarate  (cytosol)
   Genes: bhm:D558_2621 or nmd:NMBG2136_0285

37. 6-N-(1,2-Dicarboxyethyl)Amp Amp-Lyase (rxn35698_c), EC 4.3.2.2
   SAICAR <=> Fumarate + AICAR  (cytosol)
   Genes: bhm:D558_2621 or nmd:NMBG2136_0285

38. Phosphoribosylformylglycinamidine Synthase (rxn32174_c), EC 6.3.5.3
   H2O + ATP + L-Glutamine + N-Formyl-GAR => ADP + Phosphate + L-Glutamate + H+ + 5'-Phosphoribosylformylglycinamidine  (cytosol)
   Genes: nmc:NMC1972

39. Phosphoribosylformylglycinamidine Cyclo-Ligase (rxn32851_c), EC 6.3.3.1
   5'-Phosphoribosylformylglycinamidine + ATP <=> AIR + ADP + Phosphate + H+  (cytosol)
   Genes: nmc:NMC1152

40. 5-Amino-1-(5-Phospho-D-Ribosyl)Imidazole:Carbon-Dioxide Ligase (Adp-Forming) (rxn05114_c), EC 6.3.4.18
   ATP + H2CO3 + AIR => 5-phosphoribosyl-5-carboxyaminoimidazole + ADP + Phosphate + 2 H+  (cytosol)
   Genes: nmd:NMBG2136_0999

41. 5-carboxyamino-1-(5-phospho-D-ribosyl)imidazole carboxymutase (rxn05115_c), EC 5.4.99.18
   5'-Phosphoribosyl-4-carboxy-5-aminoimidazole => 5-phosphoribosyl-5-carboxyaminoimidazole + H+  (cytosol)
   Genes: nmd:NMBG2136_1329

42. ATP:IDP phosphotransferase (rxn33573_c), EC 2.7.4.6
   ATP + IDP <=> ADP + ITP  (cytosol)
   Genes: nme:NMB1307

43. Inosine 5'-triphosphate pyrophosphohydrolase (rxn32148_c), EC 3.6.1.-, 3.6.1.19, 3.6.1.8
   ITP + H2O => PPi + 2 H+ + IMP  (cytosol)
   Genes: gct:GC56T3_0826 or nms:NMBM01240355_0640

44. ATP:ADP phosphatransferase (rxn14393_c)
   =>
   Genes: nme:NMB1307 Closed in the default model.

45. Gdp Phosphotransferase (rxn33024_c), EC 2.7.4.6
   ATP + GDP <=> ADP + GTP  (cytosol)
   Genes: nme:NMB1307

46. Atp:Didp Phosphotransferase (rxn02517_c), EC 2.7.4.6
   dIDP + ATP <=> dITP + ADP  (cytosol)
   Genes: nme:NMB1307

47. 2'-Deoxyinosine-5'-triphosphate pyrophosphohydrolase (rxn02518_c), EC 3.6.1.-, 3.6.1.19
   dITP + H2O => dIMP + PPi + 2 H+  (cytosol)
   Genes: gct:GC56T3_0826 or nms:NMBM01240355_0640

48. Phosphoribosylaminoimidazole-Succinocarboxamide Synthetase (rxn37546_c), EC 6.3.2.6
   ATP + L-Aspartate + 5'-Phosphoribosyl-4-carboxy-5-aminoimidazole => SAICAR + ADP + Phosphate + 2 H+  (cytosol)
   Genes: nmd:NMBG2136_0708

49. Adenylokinase (rxn27685_c), EC 2.7.4.3
   ATP + AMP + H+ <=> 2 ADP  (cytosol)
   Genes: nmd:NMBG2136_0764

50. P1,P4-Bis(5'-nucleosyl)-tetraphosphate nucleotidohydrolase (rxn02020_c), EC 3.6.1.17
   XppppX + H2O => H+ + XMP + XTP  (cytosol)
   Genes: ttn:TTX_1445

51. XTP pyrophosphohydrolase (rxn01962_c), EC 3.6.1.-, 3.6.1.19, 3.6.1.66
   XTP + H2O => PPi + 2 H+ + XMP  (cytosol)
   Genes: gct:GC56T3_0826 or nms:NMBM01240355_0640

52. Bis(5'-Nucleosyl)-Tetraphosphatase (Asymmetrical) (rxn32324_c), EC 3.6.1.17
   GppppG + H2O => GTP + H+ + GMP  (cytosol)
   Genes: ttn:TTX_1445

53. Adp-Ribose Pyrophosphatase (rxn28560_c), EC 3.6.1.-, 3.6.1.13, 3.6.1.21
   ADPribose + H2O => AMP + 2 H+ + ribose-5-phosphate  (cytosol)
   Genes: nmc:NMC1028

54. Amp Phosphoribohydrolase (rxn15018_c), EC 3.2.2.4
   H2O + AMP <=> alpha-D-Ribose 5-phosphate + Adenine  (cytosol)
   Genes: pdag:4362423_00878

55. Adenine aminohydrolase (rxn00926_c), EC 3.5.4.2
   Adenine + H2O + H+ <=> HYXN + NH3  (cytosol)
   Genes: acin:CBP34_04590

56. Hypoxanthine Phosphoribosyltransferase (rxn32969_c), EC 2.4.2.8
   PRPP + HYXN => PPi + H+ + IMP  (cytosol)
   Genes: nmp:NMBB_2352

57. ADENPRIBOSYLTRAN-RXN (rxn38024_c), EC 2.4.2.7, 2.4.2.8
   PRPP + Adenine => PPi + AMP + H+  (cytosol)
   Genes: nmp:NMBB_1907 or nmp:NMBB_2352

58. Diphosphate 5-Phospho-Alpha-D-Ribosyltransferase (rxn32386_c), EC 2.4.2.22, 2.4.2.7, 2.4.2.8
   PRPP + Guanine => PPi + H+ + GMP  (cytosol)
   Genes: nmp:NMBB_1907 or daf:Desaf_1264 or nmp:NMBB_2352

59. 1-(5'-Phosphoribosyl)-5-Amino-4-Imidazolecarboxamide:Pyrophosphate Phosphoribosyltransferase (rxn03039_c), EC 2.4.2.7
   5-Amino-4-imidazolecarboxyamide + PRPP => AICAR + PPi + H+  (cytosol)
   Genes: nmp:NMBB_1907

60. APS:ATP adenylyltransferase (rxn35431_c), EC 2.7.7.53
   ATP + APS => Sulfate + H+ + AppppA  (cytosol)
   Genes: pfi:PFC_04760

61. P1,P4-Bis(5'-Adenosyl)-Tetraphosphate Adenylohydrolase (rxn00133_c), EC 3.6.1.17, 3.6.1.61
   AppppA + H2O <=> ATP + AMP + H+  (cytosol)
   Genes: ttn:TTX_1445

62. Bis(5'-Nucleosyl)-Tetraphosphatase (Symmetrical) (rxn35438_c), EC 3.6.1.41
   H2O + AppppA <=> 2 ADP  (cytosol)
   Genes: nmh:NMBH4476_1527

63. ADP:ATP adenylyltransferase (rxn35428_c), EC 2.7.7.53
   ATP + ADP => Phosphate + H+ + AppppA  (cytosol)
   Genes: pfi:PFC_04760

64. Xmp:Pyrophosphate Phosphoribosyltransferase (rxn33365_c), EC 2.4.2.22, 2.4.2.8
   XAN + PRPP => PPi + H+ + XMP  (cytosol)
   Genes: daf:Desaf_1264 or nmp:NMBB_2352

65. 2',3'-Cyclic GMP 3'-nucleotidohydrolase (rxn19339_c), EC 3.1.4.16
   2',3'-Cyclic GMP + H2O <=> Gp + H+  (cytosol)
   Genes: vpn:A21D_00711

66. 3'-nucleotidase (GMP) (rxn17765_c), EC 3.1.3.6
   H2O + Gp => Phosphate + Guanosine  (cytosol)
   Genes: vpn:A21D_00711

67. 2',3'-Cyclic AMP 3'-nucleotidohydrolase (rxn19338_c), EC 3.1.4.16
   2',3'-Cyclic AMP + H2O <=> 3'-AMP + H+  (cytosol)
   Genes: vpn:A21D_00711

68. 3'-Adenosine monophosphate phosphohydrolase (rxn17763_c), EC 3.1.3.6
   H2O + 3'-AMP => Phosphate + Adenosine  (cytosol)
   Genes: vpn:A21D_00711